Degradation of aromatic compounds - Mycobacterium lacus
KEGG pathway mlj01220
Organism: Mycobacterium lacus (Prokaryotes > Bacteria > Actinomycetota > Mycobacterium)
Projected from a reference pathway through KEGG orthologs, so not all of it need apply to this organism.
Only part of this genome's gene assignments is listed here.
Class: Pathway map

## Trans-cinnamate degradation, trans-cinnamate => acetyl-CoA (module M00545, complete in this genome)
Step 1: trans-Cinnamate => cis-3-(3-Carboxyethenyl)-3,5-cyclohexadiene-1,2-diol. trans-Cinnamate + Oxygen + NADH + H+ <=> cis-3-(3-Carboxyethenyl)-3,5-cyclohexadiene-1,2-diol + NAD+ (R06783, EC 1.14.12.19). Catalysed by 3-phenylpropionate/trans-cinnamate dioxygenase ferredoxin reductase component: MLAC_18120.
Step 2: cis-3-(3-Carboxyethenyl)-3,5-cyclohexadiene-1,2-diol => trans-2,3-Dihydroxycinnamate. Reaction R06785.
Step 3: From the substrate of step 1: trans-Cinnamate => trans-3-Hydroxycinnamate. Reaction R06781.
Step 4: trans-3-Hydroxycinnamate => trans-2,3-Dihydroxycinnamate. trans-3-Hydroxycinnamate + Oxygen + NADH + H+ <=> trans-2,3-Dihydroxycinnamate + H2O + NAD+ (R06787, EC 1.14.13.127). Catalysed by 3-(3-hydroxy-phenyl)propionate hydroxylase: mhpA (MLAC_02360), MLAC_29690.
Step 5: trans-2,3-Dihydroxycinnamate => 2-Hydroxy-6-ketononatrienedioate. trans-2,3-Dihydroxycinnamate + Oxygen <=> 2-Hydroxy-6-ketononatrienedioate (R06788, EC 1.13.11.16). Catalysed by 2,3-dihydroxyphenylpropionate 1,2-dioxygenase: mhpB (MLAC_02370).
Step 6: 2-Hydroxy-6-ketononatrienedioate => 2-Hydroxy-2,4-pentadienoate. 2-Hydroxy-6-ketononatrienedioate + H2O <=> 2-Hydroxy-2,4-pentadienoate + Fumarate (R06789, EC 3.7.1.14). Catalysed by 2-hydroxy-6-oxonona-2,4-dienedioate hydrolase: MLAC_02350, MLAC_02980.
Step 7: 2-Hydroxy-2,4-pentadienoate => 4-Hydroxy-2-oxopentanoate. 2-Hydroxy-2,4-pentadienoate + H2O <=> 4-Hydroxy-2-oxopentanoate (R02601, EC 4.2.1.80). Catalysed by 2-keto-4-pentenoate hydratase: MLAC_00020, MLAC_00030, hsaE (MLAC_47780).
Step 8: 4-Hydroxy-2-oxopentanoate => Acetaldehyde. Acetaldehyde + Pyruvate <=> 4-Hydroxy-2-oxopentanoate (R00750, EC 4.1.3.39). Catalysed by 4-hydroxy 2-oxovalerate aldolase: MLAC_00060, mhpE (MLAC_00640), MLAC_47800.
Step 9: Acetaldehyde => Acetyl-CoA. Acetaldehyde + CoA + NAD+ <=> Acetyl-CoA + NADH + H+ (R00228, EC 1.2.1.10). Catalysed by acetaldehyde dehydrogenase: MLAC_00040, mhpF (MLAC_47790).

## Further reactions
2-Hydroxycyclohexane-1-carbonyl-CoA => 2-Oxocyclohexane-1-carbonyl-CoA. 2-Hydroxycyclohexane-1-carbonyl-CoA + NAD+ <=> 2-Oxocyclohexane-1-carbonyl-CoA + NADH + H+ (R05582, EC 1.1.1.-). Catalysed by 2-hydroxycyclohexanecarboxyl-CoA dehydrogenase: MLAC_03120.
Succinate + 2-Hydroxy-2,4-pentadienoate => 2-Hydroxy-6-oxonona-2,4-diene-1,9-dioate. 2-Hydroxy-2,4-pentadienoate + Succinate <=> 2-Hydroxy-6-oxonona-2,4-diene-1,9-dioate + H2O (R02603, EC 3.7.1.14). Catalysed by 2-hydroxy-6-oxonona-2,4-dienedioate hydrolase: MLAC_02350, MLAC_02980.
3,4-Dihydroxybenzoate => 3-Carboxy-cis,cis-muconate. 3,4-Dihydroxybenzoate + Oxygen <=> 3-Carboxy-cis,cis-muconate (R01631, EC 1.13.11.3). Catalysed by protocatechuate 3,4-dioxygenase, alpha subunit: pcaG (MLAC_25720); protocatechuate 3,4-dioxygenase, beta subunit: pcaH (MLAC_25730).
3-Carboxy-cis,cis-muconate => 2-Carboxy-2,5-dihydro-5-oxofuran-2-acetate. 2-Carboxy-2,5-dihydro-5-oxofuran-2-acetate <=> 3-Carboxy-cis,cis-muconate (R03307, EC 5.5.1.2). Catalysed by 3-carboxy-cis,cis-muconate cycloisomerase: pcaB (MLAC_25710).
2-Carboxy-2,5-dihydro-5-oxofuran-2-acetate => 2-Oxo-2,3-dihydrofuran-5-acetate. 2-Carboxy-2,5-dihydro-5-oxofuran-2-acetate <=> 2-Oxo-2,3-dihydrofuran-5-acetate + CO2 (R03470, EC 4.1.1.44). Catalysed by 4-carboxymuconolactone decarboxylase: MLAC_00990.
Phenol => 4-Hydroxybenzoate. 4-Hydroxybenzoate <=> Phenol + CO2 (R01238, EC 4.1.1.61). Catalysed by flavin prenyltransferase: MLAC_05420.
3,4-Dihydroxy-9,10-secoandrosta-1,3,5(10)-triene-9,17-dione => 3-Hydroxy-5,9,17-trioxo-4,5:9,10-disecoandrosta-1(10),2-dien-4-oate. 3,4-Dihydroxy-9,10-secoandrosta-1,3,5(10)-triene-9,17-dione + Oxygen <=> 3-Hydroxy-5,9,17-trioxo-4,5:9,10-disecoandrosta-1(10),2-dien-4-oate (R04597, EC 1.13.11.25). Catalysed by 3,4-dihydroxy-9,10-secoandrosta-1,3,5(10)-triene-9,17-dione 4,5-dioxygenase: hsaC (MLAC_47240).
3-Hydroxy-5,9,17-trioxo-4,5:9,10-disecoandrosta-1(10),2-dien-4-oate => 3-[(3aS,4S,7aS)-7a-Methyl-1,5-dioxo-octahydro-1H-inden-4-yl]propanoate. 3-Hydroxy-5,9,17-trioxo-4,5:9,10-disecoandrosta-1(10),2-dien-4-oate + H2O <=> 3-[(3aS,4S,7aS)-7a-Methyl-1,5-dioxo-octahydro-1H-inden-4-yl]propanoate + (2Z,4Z)-2-Hydroxyhexa-2,4-dienoate (R09883, EC 3.7.1.17). Catalysed by 4,5:9,10-diseco-3-hydroxy-5,9,17-trioxoandrosta-1(10),2-diene-4-oate hydrolase: bphD (MLAC_47230).
2,4-Dichlorophenol => 3,5-Dichlorocatechol. 2,4-Dichlorophenol + Oxygen + NADPH + H+ <=> 3,5-Dichlorocatechol + NADP+ + H2O (R03997, EC 1.14.13.20). Catalysed by 2,4-dichlorophenol 6-monooxygenase: MLAC_15310.
4-Chlorophenol => 4-Chlorocatechol. 4-Chlorophenol + Oxygen + NADPH + H+ <=> 4-Chlorocatechol + NADP+ + H2O (R05441, EC 1.14.13.20). Catalysed by 2,4-dichlorophenol 6-monooxygenase: MLAC_15310.
3-(3-Hydroxyphenyl)propanoic acid => 3-(2,3-Dihydroxyphenyl)propanoate. 3-(3-Hydroxyphenyl)propanoic acid + Oxygen + NADH + H+ <=> 3-(2,3-Dihydroxyphenyl)propanoate + H2O + NAD+ (R06786, EC 1.14.13.127). Catalysed by 3-(3-hydroxy-phenyl)propionate hydroxylase: mhpA, MLAC_29690.
3-(2,3-Dihydroxyphenyl)propanoate => 2-Hydroxy-6-oxonona-2,4-diene-1,9-dioate. 3-(2,3-Dihydroxyphenyl)propanoate + Oxygen <=> 2-Hydroxy-6-oxonona-2,4-diene-1,9-dioate (R04376, EC 1.13.11.16). Catalysed by 2,3-dihydroxyphenylpropionate 1,2-dioxygenase: mhpB.
Phenylpropanoate => cis-3-(Carboxy-ethyl)-3,5-cyclo-hexadiene-1,2-diol. Phenylpropanoate + Oxygen + NADH + H+ <=> cis-3-(Carboxy-ethyl)-3,5-cyclo-hexadiene-1,2-diol + NAD+ (R06782, EC 1.14.12.19). Catalysed by 3-phenylpropionate/trans-cinnamate dioxygenase ferredoxin reductase component: MLAC_18120.
1-Hydroxymethylnaphthalene => 1-Naphthaldehyde. 1-Hydroxymethylnaphthalene + NAD+ <=> 1-Naphthaldehyde + NADH + H+ (R06917, EC 1.1.1.1). Catalysed by S-(hydroxymethyl)glutathione dehydrogenase / alcohol dehydrogenase: adhB (MLAC_00890); alcohol dehydrogenase, propanol-preferring: adhA (MLAC_18020).
(2-Naphthyl)methanol => 2-Naphthaldehyde. (2-Naphthyl)methanol + NAD+ <=> 2-Naphthaldehyde + NADH + H+ (R06927, EC 1.1.1.1). Catalysed by S-(hydroxymethyl)glutathione dehydrogenase / alcohol dehydrogenase: adhB; alcohol dehydrogenase, propanol-preferring: adhA.

## Modules complete in this genome
Trans-cinnamate degradation, trans-cinnamate => acetyl-CoA (M00545)
